One subsystem of Path2Models BMID000000141364, a genome-scale metabolic model of Corynebacterium diphtheriae (strain 31A): 2 reactions and 1 gene.
The model assigns no subsystems; reactions are grouped by the KEGG pathway of their KEGG reaction, so a group may be only a fragment of its pathway. Arrows are two-way because the pipeline did not curate directions.

reaction | equation | compartment | EC | gene rule | PMID
trans-2-Methyl-5-isopropylhexa-2,5-dienoyl-CoA hydro-lyase | 3-Hydroxy-2,6-dimethyl-5-methylene-heptanoyl-CoA <=> trans-2-Methyl-5-isopropylhexa-2,5-dienoyl-CoA + H2O | intracellular | 4.2.1.17 | CD31A_0823 | -
cis-2-Methyl-5-isopropylhexa-2,5-dienoyl-CoA hydro-lyase | 3-Hydroxy-2,6-dimethyl-5-methylene-heptanoyl-CoA <=> cis-2-Methyl-5-isopropylhexa-2,5-dienoyl-CoA + H2O | intracellular | 4.2.1.17 | CD31A_0823 | -

Subsystem: Limonene and pinene degradation